A KEGG organism pathway
Organism: Escherichia coli O111:H- 11128 (EHEC) (Prokaryotes > Bacteria > Enterobacteria > Escherichia)
The steps and any description are KEGG's general ones. This genome's genes are matched to them by orthology.

Reaction sequence 1
1. Pyruvate + Thiamin diphosphate => 2-(alpha-Hydroxyethyl)thiamine diphosphate. Pyruvate + Thiamin diphosphate <=> 2-(alpha-Hydroxyethyl)thiamine diphosphate + CO2 (R00014, EC 1.2.4.1). Catalysed by pyruvate dehydrogenase E1 component: aceE (ECO111_0115).
2. 2-(alpha-Hydroxyethyl)thiamine diphosphate + Enzyme N6-(lipoyl)lysine <=> [Dihydrolipoyllysine-residue acetyltransferase] S-acetyldihydrolipoyllysine + Thiamin diphosphate (R03270, EC 1.2.4.1). Catalysed by pyruvate dehydrogenase E1 component: aceE.
3. [Dihydrolipoyllysine-residue acetyltransferase] S-acetyldihydrolipoyllysine <=> Acetyl-CoA + Enzyme N6-(dihydrolipoyl)lysine. Acetyl-CoA + Enzyme N6-(dihydrolipoyl)lysine <=> CoA + [Dihydrolipoyllysine-residue acetyltransferase] S-acetyldihydrolipoyllysine (R02569, EC 2.3.1.12). Catalysed by pyruvate dehydrogenase E2 component (dihydrolipoyllysine-residue acetyltransferase): aceF (ECO111_0116).
* Alternative to steps 1-3: Pyruvate => Acetyl-CoA. Pyruvate + CoA + NAD+ <=> Acetyl-CoA + CO2 + NADH + H+ (R00209, EC 1.2.1.104). Catalysed by pyruvate dehydrogenase E1 component: aceE; dihydrolipoyl dehydrogenase: lpd (ECO111_0117); pyruvate dehydrogenase E2 component (dihydrolipoyllysine-residue acetyltransferase): aceF. Alternatively: 2 Reduced ferredoxin + Acetyl-CoA + CO2 + 2 H+ <=> 2 Oxidized ferredoxin + Pyruvate + CoA (R01196, EC 1.2.7.1). Catalysed by pyruvate-ferredoxin/flavodoxin oxidoreductase: ydbK (ECO111_1770). Alternatively: Pyruvate + CoA + Oxidized flavodoxin <=> Acetyl-CoA + CO2 + Reduced flavodoxin (R10866, EC 1.2.8.1). Catalysed by pyruvate-ferredoxin/flavodoxin oxidoreductase: ydbK.
4. Enzyme N6-(dihydrolipoyl)lysine <=> Enzyme N6-(lipoyl)lysine. Enzyme N6-(dihydrolipoyl)lysine + NAD+ <=> Enzyme N6-(lipoyl)lysine + NADH + H+ (R07618, EC 1.8.1.4). Catalysed by dihydrolipoyl dehydrogenase: lpd.

Reaction sequence 2
1. Acetyl-CoA <=> Acetyl phosphate. Acetyl-CoA + Orthophosphate <=> CoA + Acetyl phosphate (R00230, EC 2.3.1.8). Catalysed by phosphotransacetylase: eutI (ECO111_3178); phosphate acetyltransferase: pta (ECO111_3045).
2. Acetyl phosphate <=> Acetate. ATP + Acetate <=> ADP + Acetyl phosphate (R00315, EC 2.7.2.1). Catalysed by acetate kinase: ackA (ECO111_3044).

Reaction sequence 3
1. Phosphoenolpyruvate + CO2 => Oxaloacetate. Orthophosphate + Oxaloacetate <=> H2O + Phosphoenolpyruvate + CO2 (R00345, EC 4.1.1.31). Catalysed by phosphoenolpyruvate carboxylase: ppc (ECO111_4781).
2. Oxaloacetate <=> (S)-Malate. (S)-Malate + NAD+ <=> Oxaloacetate + NADH + H+ (R00342, EC 1.1.1.37). Catalysed by malate dehydrogenase: mdh (ECO111_4056).

Further reactions
* (S)-Malate <=> Pyruvate + CO2. (S)-Malate + NADP+ <=> Pyruvate + CO2 + NADPH + H+ (R00216, EC 1.1.1.40). Catalysed by malate dehydrogenase (oxaloacetate-decarboxylating)(NADP+): maeB (ECO111_3183).
* Pyruvate <=> Phosphoenolpyruvate. ATP + Pyruvate + H2O <=> AMP + Phosphoenolpyruvate + Orthophosphate (R00199, EC 2.7.9.2). Catalysed by pyruvate, water dikinase: pps (ECO111_2172).
* Phosphoenolpyruvate => Pyruvate. ATP + Pyruvate <=> ADP + Phosphoenolpyruvate (R00200, EC 2.7.1.40). Catalysed by pyruvate kinase: pykF (ECO111_2145), pykA (ECO111_2362).
* Acetyl phosphate => Acetate. Acetyl phosphate + H2O <=> Acetate + Orthophosphate (R00317, EC 3.6.1.7). Catalysed by acylphosphatase: yccX (ECO111_1036).
* Acetyl-CoA + Formate <=> Pyruvate. Acetyl-CoA + Formate <=> CoA + Pyruvate (R00212, EC 2.3.1.54). Catalysed by formate C-acetyltransferase: pflB (ECO111_0971), tdcE (ECO111_3938).
* Acetate <=> Acetyl adenylate. ATP + Acetate <=> Diphosphate + Acetyl adenylate (R00316, EC 6.2.1.1). Catalysed by acetyl-CoA synthetase: acs (ECO111_4945).
* Acetyl adenylate <=> Acetyl-CoA. Acetyl adenylate + CoA <=> AMP + Acetyl-CoA (R00236, EC 6.2.1.1). Catalysed by acetyl-CoA synthetase: acs.
* Acetyl-CoA => Acetoacetyl-CoA. 2 Acetyl-CoA <=> CoA + Acetoacetyl-CoA (R00238, EC 2.3.1.9). Catalysed by acetyl-CoA C-acetyltransferase: yqeF (ECO111_3573).
* Acetyl-CoA => (S)-Malate. (S)-Malate + CoA <=> Acetyl-CoA + H2O + Glyoxylate (R00472, EC 2.3.3.9). Catalysed by malate synthase: glcB (ECO111_3797), aceB (ECO111_4826).
* (S)-Malate <=> Pyruvate. (S)-Malate + NAD+ <=> Pyruvate + CO2 + NADH + H+ (R00214, EC 1.1.1.38). Catalysed by malate dehydrogenase (oxaloacetate-decarboxylating): sfcA (ECO111_1869).
* Pyruvate => Acetate. Pyruvate + Ubiquinone + H2O <=> Acetate + Ubiquinol + CO2 (R03145, EC 1.2.5.1). Catalysed by pyruvate dehydrogenase (quinone): poxB (ECO111_0940).
* Acetyl-CoA => Malonyl-CoA. ATP + Acetyl-CoA + HCO3- <=> ADP + Orthophosphate + Malonyl-CoA (R00742, EC 6.4.1.2). Catalysed by acetyl-CoA carboxylase, biotin carboxylase subunit: accC (ECO111_4075); acetyl-CoA carboxylase carboxyl transferase subunit alpha: accA (ECO111_0186); acetyl-CoA carboxylase carboxyl transferase subunit beta: accD (ECO111_3064); acetyl-CoA carboxylase biotin carboxyl carrier protein: accB (ECO111_4074).
* Acetyl-CoA => alpha-Isopropylmalate. alpha-Isopropylmalate + CoA <=> Acetyl-CoA + 3-Methyl-2-oxobutanoic acid + H2O (R01213, EC 2.3.3.13). Catalysed by 2-isopropylmalate synthase: leuA (ECO111_0077).
* Pyruvate <=> (R)-Lactate. (R)-Lactate + Quinone <=> Pyruvate + Hydroquinone (R11591, EC 1.1.5.12). Catalysed by D-lactate dehydrogenase (quinone): dld (ECO111_2851).
* (R)-Lactate <=> Pyruvate. (R)-Lactate + NAD+ <=> Pyruvate + NADH + H+ (R00704, EC 1.1.1.28). Catalysed by D-lactate dehydrogenase (quinone): dld; D-lactate dehydrogenase: ldhA (ECO111_1773).
* Oxaloacetate <=> Phosphoenolpyruvate. ATP + Oxaloacetate <=> ADP + Phosphoenolpyruvate + CO2 (R00341, EC 4.1.1.49). Catalysed by phosphoenolpyruvate carboxykinase (ATP): pck (ECO111_4212).
* Phosphoenolpyruvate => Pyruvate. Nucleoside triphosphate + Pyruvate <=> NDP + Phosphoenolpyruvate (R02320, EC 2.7.1.40). Catalysed by pyruvate kinase: pykF, pykA.
* (S)-Malate <=> Fumarate. (S)-Malate <=> Fumarate + H2O (R01082, EC 4.2.1.2). Catalysed by fumarate hydratase D: ydhZ (ECO111_2144); fumarate hydratase, class I: fumA (ECO111_2081), fumB (ECO111_4992); fumarate hydratase, class II: fumC (ECO111_2080); fumarate hydratase E: yggD (ECO111_3670).
* Fumarate => Succinate. Quinone + Succinate <=> Hydroquinone + Fumarate (R02164, EC 1.3.5.1). Catalysed by succinate dehydrogenase flavoprotein subunit: frdA (ECO111_5057); succinate dehydrogenase iron-sulfur subunit: frdB (ECO111_5058); succinate dehydrogenase subunit C: frdC (ECO111_5059); succinate dehydrogenase subunit D: frdD (ECO111_5060).
* (S)-Malate <=> Oxaloacetate. (S)-Malate + FAD <=> Oxaloacetate + FADH2 (R01257, EC 1.1.5.4). Catalysed by malate dehydrogenase (quinone): mqo (ECO111_2947).
* (S)-Lactate => Pyruvate. (S)-Lactate + 2 Ferricytochrome c <=> Pyruvate + 2 Ferrocytochrome c + 2 H+ (R00196, EC 1.1.2.3). Catalysed by L-lactate dehydrogenase (cytochrome): lldD (ECO111_4430).
* Ethanol <=> Acetaldehyde. Ethanol + NADP+ <=> Acetaldehyde + NADPH + H+ (R00746, EC 1.1.1.2). Catalysed by alcohol/geraniol dehydrogenase (NADP+): yjgB (ECO111_5148); alcohol dehydrogenase (NADP+): yahK (ECO111_0364).
* Acetaldehyde <=> Acetyl-CoA. Acetaldehyde + CoA + NAD+ <=> Acetyl-CoA + NADH + H+ (R00228, EC 1.2.1.10). Catalysed by aldehyde dehydrogenase: eutE (ECO111_3175); acetaldehyde dehydrogenase / alcohol dehydrogenase: adhE (ECO111_1568); acetaldehyde dehydrogenase: mhpF (ECO111_0387).
* Acetaldehyde <=> Acetate. Acetaldehyde + NADP+ + H2O <=> Acetate + NADPH + H+ (R00711, EC 1.2.1.-). Catalysed by aldehyde dehydrogenase: aldB (ECO111_4408).
* Ethanol <=> Acetaldehyde. Ethanol + NAD+ <=> Acetaldehyde + NADH + H+ (R00754, EC 1.1.1.1). Catalysed by alcohol dehydrogenase: ECO111_4725; S-(hydroxymethyl)glutathione dehydrogenase / alcohol dehydrogenase: frmA (ECO111_0392); alcohol dehydrogenase: eutG (ECO111_3173); acetaldehyde dehydrogenase / alcohol dehydrogenase: adhE; alcohol dehydrogenase, propanol-preferring: adhP (ECO111_1868); alcohol dehydrogenase: yiaY (ECO111_4409), ECO111_4725.
* (R)-S-Lactoylglutathione => (R)-Lactate. (R)-S-Lactoylglutathione + H2O <=> Glutathione + (R)-Lactate (R01736, EC 3.1.2.6). Catalysed by hydroxyacylglutathione hydrolase: gloB (ECO111_0209), ycbL (ECO111_0995).
* (R)-Lactaldehyde <=> Methylglyoxal. (R)-Lactaldehyde + NAD+ <=> Methylglyoxal + NADH + H+ (R02527, EC 1.1.1.79). Catalysed by glyoxylate/hydroxypyruvate reductase: ycdW (ECO111_1310).
* Methylglyoxal => (R)-Lactate. (R)-Lactate <=> Methylglyoxal + H2O (R09796, EC 4.2.1.130). Catalysed by D-lactate dehydratase / protein deglycase: hchA (ECO111_2546).
* (R)-S-Lactoylglutathione <=> Methylglyoxal. (R)-S-Lactoylglutathione <=> Glutathione + Methylglyoxal (R02530, EC 4.4.1.5). Catalysed by lactoylglutathione lyase: gloA (ECO111_2121).

Other genes on the map
* tiaE (ECO111_4373): 2-keto-D-gluconate reductase TiaE [K00090; EC 1.1.1.79, 1.1.1.81, 1.1.1.215]

Compounds on the reference map, across all species
Pyruvate; Acetyl-CoA; Acetate; Oxaloacetate; Succinate; Formate; Thiamin diphosphate; Phosphoenolpyruvate; Malonyl-CoA; Acetaldehyde; Fumarate; (S)-Malate; (S)-Lactate; Acetyl phosphate; (R)-Lactate; Acetoacetyl-CoA; (S)-Lactaldehyde; Ethanol; Methylglyoxal; (R)-Lactaldehyde; (R)-2-Hydroxybutane-1,2,4-tricarboxylate; (R)-2-Ethylmalate; alpha-Isopropylmalate; Acetylenedicarboxylate; (R)-S-Lactoylglutathione; 2-Hydroxyethylenedicarboxylate; 2-(alpha-Hydroxyethyl)thiamine diphosphate; Acetyl adenylate; 2-Propylmalate; Enzyme N6-(lipoyl)lysine; Enzyme N6-(dihydrolipoyl)lysine; [Dihydrolipoyllysine-residue acetyltransferase] S-acetyldihydrolipoyllysine

Name of this pathway: Pyruvate metabolism - Escherichia coli O111:H- 11128 (EHEC)
KEGG pathway eoi00620
Class: Metabolism > Carbohydrate metabolism

Modules complete in this genome
* Phosphate acetyltransferase-acetate kinase pathway, acetyl-CoA => acetate (M00579)
* CAM (Crassulacean acid metabolism), dark (M00168)
* Pyruvate oxidation, pyruvate => acetyl-CoA (M00307)

Related pathways
* Glycolysis / Gluconeogenesis; Citrate cycle (TCA cycle); Fatty acid biosynthesis; Alanine, aspartate and glutamate metabolism; Glycine, serine and threonine metabolism; Valine, leucine and isoleucine biosynthesis; Lysine biosynthesis; Glyoxylate and dicarboxylate metabolism; Propanoate metabolism; Butanoate metabolism; Nicotinate and nicotinamide metabolism
